MetaCyc:inosine-5'-phosphate biosynthesis II in an organism or community that the file does not name
Subsystem of Model Exported from COBRA Toolbox (emilpaulitz/PCM), a genome-scale metabolic model of an organism or community that the file does not name. It holds 5 reactions and 5 genes.

1. IMP 1,2-hydrolase (decyclizing), EC 3.5.4.10
   H2O, water + Inosine 5-Monophosphate ⇌ 5-Formamidoimidazole-4-carboxamide ribotide  (chloroplast)
   Genes: ATAre_1_2G33330

2. 1-(5-phospho-D-ribosyl)-5-amino-4-imidazolecarboxylate carboxy-lyase, EC 4.1.1.21
   H+, proton + 5-amino-1-(5-phosphonato-D-ribosyl)imidazolium-4-carboxylate ⇌ CO2, carbon dioxide + 5-Aminoimidazole ribonucleotide  (chloroplast)
   Genes: ATAre_1_2G35900

3. PIMCAR carboxy-lyase, EC 4.1.1.21
   CO2, carbon dioxide + 5-Aminoimidazole ribonucleotide → H+, proton + 5-amino-1-(5-phosphonato-D-ribosyl)imidazolium-4-carboxylate  (chloroplast)
   Genes: ATAre_1_2G35900

4. SAICAR synthetase, EC 6.3.2.6
   Adenosine 5-triphosphate + Aspartate + 5-amino-1-(5-phosphonato-D-ribosyl)imidazolium-4-carboxylate → Adenosine 5-diphosphate + Orthophosphate + 2 H+, proton + (2S)-2-[5-amino-1-(5-O-phosphonato-beta-D-ribosyl)imidazole-4-carboxamido]succinate  (chloroplast)
   Genes: ATAre_1_3G30180

5. 1-(5'-phosphoribosyl)-5-amino-4-(N-succinocarboxamide)-imidazole AMP-lyase, EC 4.3.2.2
   (2S)-2-[5-amino-1-(5-O-phosphonato-beta-D-ribosyl)imidazole-4-carboxamido]succinate → Fumarate + 5-amino-1-(5-phospho-D-ribosyl)imidazole-4-carboxamide  (chloroplast)
   Genes: ATAre_1_1G41030 or ATAre_1_4G25660